Valine, leucine, and isoleucine metabolism in Eubacterium cellulosolvens 6
Subsystem of AGORA 1.03 Eubacterium cellulosolvens 6, a genome-scale metabolic model of Eubacterium cellulosolvens 6. It holds 26 reactions and 18 genes.

reaction | equation | compartment | EC | gene rule | PMID
DHAD1: dihydroxy-acid dehydratase (2,3-dihydroxy-3-methylbutanoate) | (R)-2,3-Dihydroxy-3-methylbutanoate → 3-methyl-2-oxobutanoate + Water | cytosol | 4.2.1.9 | 633697.3.peg.241 | -
3MOBS: 3-methyl-2-oxobutanoate synthase | 3-Carboxy-3-hydroxy-4-methylpentanoate + Coenzyme A + proton ⇌ 3-methyl-2-oxobutanoate + Acetyl-CoA + Water | cytosol | - | 633697.3.peg.29 | -
OIVD2: 2-oxoisovalerate dehydrogenase (acylating; 3-methyl-2-oxobutanoate) | 3-methyl-2-oxobutanoate + Coenzyme A + Nicotinamide adenine dinucleotide → carbon dioxide + isobutyryl-CoA(4-) + Nicotinamide adenine dinucleotide - reduced | cytosol | 1.2.1.25 | - | -
ACOADH2: acyl-CoA dehydrogenase (Isobutiryl-CoA) | 2 isobutyryl-CoA(4-) + O2 → 2 2-Methylprop-2-enoyl-CoA + 2 Water | cytosol | 1.3.99.2 | g.2673.peg.2382 | -
VALTA: Valine Transaminase | 2-Oxoglutarate + L-valine ⇌ 3-methyl-2-oxobutanoate + L-glutamate(1-) | cytosol | 2.6.1.42, 2.6.1.6 | 633697.3.peg.324 | -
ILETA: Isoleucine Transaminase | 2-Oxoglutarate + L-isoleucine ⇌ 3-methyl-2-oxopentanoate + L-glutamate(1-) | cytosol | 2.6.1.42 | 633697.3.peg.324 | -
OIVD3: 2-oxoisovalerate dehydrogenase (acylating; 3-methyl-2-oxopentanoate) | 3-methyl-2-oxopentanoate + Coenzyme A + Nicotinamide adenine dinucleotide → 2-methylbutanoyl-CoA(4-) + carbon dioxide + Nicotinamide adenine dinucleotide - reduced | cytosol | 1.2.1, 1.2.1.25 | unknown gene | -
ACOAD20: (S)-2-methylbutanoyl-CoA:oxygen 2,3-oxidoreductase | 2 2-methylbutanoyl-CoA(4-) + O2 → 2 2-methylcrotonoyl-CoA(4-) + 2 Water | cytosol | 1.3.99.2 | g.2673.peg.2382 | -
LEUTA: Leucine Transaminase | 2-Oxoglutarate + L-leucine ⇌ 4-methyl-2-oxopentanoate + L-glutamate(1-) | cytosol | 2.6.1.42, 2.6.1.6, 2.6.1.67 | 633697.3.peg.324 | -
OIVD1r: 2-oxoisovalerate dehydrogenase (acylating; 4-methyl-2-oxopentaoate) | 4-methyl-2-oxopentanoate + Coenzyme A + Nicotinamide adenine dinucleotide ⇌ carbon dioxide + Isovaleryl-CoA + Nicotinamide adenine dinucleotide - reduced | cytosol | 1.2.1, 1.2.1.25 | unknown gene | -
HIBD: 3 hydroxyisobutyrate dehydrogenase | 3-hydroxy-2-methylpropanoate + Nicotinamide adenine dinucleotide → 2-methyl-3-oxopropanoate + proton + Nicotinamide adenine dinucleotide - reduced | cytosol | - | g.2673.peg.2205 | -
IPMDr: 3-isopropylmalate dehydrogenase (EC 1.1.1.85) | 3-Carboxy-2-hydroxy-4-methylpentanoate + Nicotinamide adenine dinucleotide ⇌ 3-Carboxy-4-methyl-2-oxopentanoate + proton + Nicotinamide adenine dinucleotide - reduced | cytosol | - | 633697.3.peg.240 | -
OMCDC: 2-Oxo-4-methyl-3-carboxypentanoate decarboxylation | 3-Carboxy-4-methyl-2-oxopentanoate + proton → 4-methyl-2-oxopentanoate + carbon dioxide | cytosol | 1.1.1.85 | g.2673.peg.1418 | -
IPPMIa: 3-isopropylmalate dehydratase | 3-Carboxy-2-hydroxy-4-methylpentanoate ⇌ 2-Isopropylmaleate + Water | cytosol | 4.2.1.33 | 633697.3.peg.23 or 633697.3.peg.24 | -
IPPMIb: 2-isopropylmalate hydratase | 2-Isopropylmaleate + Water ⇌ 3-Carboxy-3-hydroxy-4-methylpentanoate | cytosol | 4.2.1.33 | g.2673.peg.1997 or g.2673.peg.1785 or (g.2673.peg.1785 and g.2673.peg.1997) | -
KARA1: ketol-acid reductoisomerase (2,3-dihydroxy-3-methylbutanoate) | (R)-2,3-Dihydroxy-3-methylbutanoate + Nicotinamide adenine dinucleotide phosphate ⇌ (S)-2-Acetolactate + proton + Nicotinamide adenine dinucleotide phosphate - reduced | cytosol | 1.1.1.383, 1.1.1.86 | 633697.3.peg.22 | -
ACLS_b: 2-Acetolactate pyruvate-lyase (carboxylating) | (S)-2-Acetolactate + Thiamine diphosphate ⇌ Hydroxy ethyl Thiamin diphosphate + pyruvate | cytosol | 2.2.1.6 | 633697.3.peg.21 or 633697.3.peg.242 or 633697.3.peg.770 or 633697.3.peg.771 | -
ACHBPL: (S)-2-Aceto-2-hydroxybutanoate pyruvate-lyase (carboxylating) | 2-Oxobutanoate + Hydroxy ethyl Thiamin diphosphate ⇌ (S)-2-Aceto-2-hydroxybutanoate + Thiamine diphosphate | cytosol | - | 633697.3.peg.21 or 633697.3.peg.242 or 633697.3.peg.770 or 633697.3.peg.771 | -
2AHBUTI: (S)-2-Aceto-2-hydroxybutanoate isomerase | (S)-2-Aceto-2-hydroxybutanoate ⇌ (R)-3-Hydroxy-3-methyl-2-oxopentanoate | cytosol | - | g.2673.peg.1755 or g.2673.peg.1755 | -
23DHMPO: (R)-2,3-Dihydroxy-3-methylpentanoate:NADP+ oxidoreductase | (R)-2,3-Dihydroxy-3-methylpentanoate + Nicotinamide adenine dinucleotide phosphate ⇌ (R)-3-Hydroxy-3-methyl-2-oxopentanoate + proton + Nicotinamide adenine dinucleotide phosphate - reduced | cytosol | - | g.2673.peg.1755 or g.2673.peg.1755 | -
KARA2: ketol-acid reductoisomerase (2-Acetolactate) | (S)-2-Aceto-2-hydroxybutanoate + proton + Nicotinamide adenine dinucleotide phosphate - reduced ⇌ (R)-2,3-Dihydroxy-3-methylpentanoate + Nicotinamide adenine dinucleotide phosphate | cytosol | 1.1.1.86 | 633697.3.peg.22 | -
DHAD2: Dihydroxy-acid dehydratase (2,3-dihydroxy-3-methylpentanoate) | (R)-2,3-Dihydroxy-3-methylpentanoate → 3-methyl-2-oxopentanoate + Water | cytosol | 4.2.1.9 | 633697.3.peg.241 | -
ACLS_a: pyruvatethiamin diphosphate acetaldehydetransferase | proton + pyruvate + Thiamine diphosphate → carbon dioxide + Hydroxy ethyl Thiamin diphosphate | cytosol | - | 633697.3.peg.21 or 633697.3.peg.242 or 633697.3.peg.770 or 633697.3.peg.771 | -
ALACI: (S)-2-Acetolactate isomerase | (S)-2-Acetolactate ⇌ 2-Oxo-3-hydroxyisovalerate | cytosol | - | g.2673.peg.1755 | -
KARA3: ketol-acid reductoisomerase (2,3-dihydroxy-3-methylbutanoate) | (R)-2,3-Dihydroxy-3-methylbutanoate + Nicotinamide adenine dinucleotide phosphate ⇌ 2-Oxo-3-hydroxyisovalerate + proton + Nicotinamide adenine dinucleotide phosphate - reduced | cytosol | - | 633697.3.peg.22 | -
MACCOAT: 2-Methylacetyl-CoA thiolase | 2-methylacetoacetyl-CoA(4-) + Coenzyme A → Acetyl-CoA + Propanoyl-CoA | cytosol | 2.3.1.16, 2.3.1.9 | g.2673.peg.2532 | -